Organism: Bos taurus
Category: Metabolic
Propagated by homology from PW037360

## Summary
A triglyceride (TG, triacylglycerol, TAG, or triacylglyceride) is an ester derived from glycerol and three fatty acids. Triglycerides are the main constituents of body fat in humans and other animals, as well as vegetable fat. They are also present in the blood to enable the bidirectional transference of adipose fat and blood glucose from the liver, and are a major component of human skin oils. (Wikipedia) De novo biosynthesis of triglycerides is also known as the phosphatidic acid pathway, and it is mainly associated with the liver and adipose tissue. All membrane-localized enzymes are coloured dark green in the image. First, dihydroxyacetone phosphate (or glycerone phosphate) from glycolysis is used by the cytosolic enzyme glycerol-3-phosphate dehydrogenase [NAD(+)] to synthesize sn-glycerol 3-phosphate. Second, the mitochondrial outer membrane enzyme glycerol-3-phosphate acyltransferase esterifies an acyl-group to the sn-1 position of sn-glycerol 3-phosphate to form 1-acyl-sn-glycerol 3-phosphate (lysophosphatidic acid or LPA). The next three steps are localized to the endoplasmic reticulum membrane. The enzyme 1-acyl-sn-glycerol-3-phosphate acyltransferase converts LPA into phosphatidic acid (1,2-diacyl-sn-glycerol 3-phosphate) by esterifying an acyl-group to the sn-2 position of the glycerol backbone. Next, magnesium-dependent phosphatidate phosphatase catalyzes the conversion of phosphatidic acid into diacylglycerol. Last, the enzyme diacylglycerol O-acyltransferase synthesizes triacylglycerol from diacylglycerol and a fatty acyl-CoA.

## Reactions among these elements
1. Dihydroxyacetone phosphate + NADH => Glycerol 3-phosphate + NAD; catalyst: Glycerol-3-phosphate dehydrogenase [NAD(+)], cytoplasmic (GPD1)
2. Docosanoyl-CoA + Glycerol 3-phosphate => Coenzyme A + LysoPA(22:0/0:0); catalyst: Glycerol-3-phosphate acyltransferase (GNPAT)
3. LysoPA(22:0/0:0) + Anteisopentacosanoyl-CoA => Coenzyme A + PA(22:0/a-25:0); catalyst: 1-Acyl-sn-glycerol-3-phosphate acyltransferase (AGPAT1)
4. PA(22:0/a-25:0) + Water => DG(22:0/a-25:0/0:0) + Phosphate; catalyst: Phosphatidate phosphatase
5. DG(22:0/a-25:0/0:0) + Nonadecanoyl-CoA => TG(22:0/a-25:0/19:0) + Coenzyme A; catalyst: Diacylglycerol O-acyltransferase

## Proteins
Glycerol-3-phosphate dehydrogenase [NAD(+)], cytoplasmic (GPD1, Q5EA88)

## Metabolites
Anteisopentacosanoyl-CoA; Coenzyme A; DG(22:0/a-25:0/0:0); Dihydroxyacetone phosphate; Docosanoyl-CoA; Glycerol 3-phosphate; Hydrogen Ion; LysoPA(22:0/0:0); NAD; NADH; Nonadecanoyl-CoA; PA(22:0/a-25:0); Phosphate; TG(22:0/a-25:0/19:0); Water

Pathway: De Novo Triacylglycerol Biosynthesis TG(22:0/a-25:0/19:0) (PW163101)